Reactions with no subsystem in Komagataella phaffii GS115 (part 17 of 122)
Subsystem of modelPP_BGL (edkerk/pcSecYeastSpecies), a genome-scale metabolic model of Komagataella phaffii GS115. It holds 18080 reactions and 849 genes.

- PAS_chr1-4_0601_M9_misf → PAS_chr1-4_0601_M9_misf2 in the endoplasmic reticulum. PAS chr1-4 0601 M9 cycle accumulation, no gene assigned.
- 140 ATP + 140 H2O + PAS_chr1-4_0601_M9_misf2 → 140 ADP + 140 Phosphate + 140 H+ + PAS_chr1-4_0601_M9_misfolding_acc in the endoplasmic reticulum. PAS chr1-4 0601 M9 cycle accumulation sec acc kar2p complex, no gene assigned.
- (Glc)3(GlcNAc)2(Man)9(PP-Dol)1 + PAS_chr1-4_0617 → Dolichyl phosphate + PAS_chr1-4_0617_G3M9 in the endoplasmic reticulum. PAS_chr1-4_0617_ERNG_NG_OSTC_complex ER N-glycosylation, no gene assigned.
- H2O + PAS_chr1-4_0617_G3M9 → D-Glucose + PAS_chr1-4_0617_G2M9 in the endoplasmic reticulum. PAS_chr1-4_0617_ERNG_FLI_NG_Cwh41p_complex ER Glycan trimming I, no gene assigned.
- H2O + PAS_chr1-4_0617_G2M9 → D-Glucose + PAS_chr1-4_0617_G1M9 in the endoplasmic reticulum. PAS_chr1-4_0617_ERNG_FLII_NG_Rot2p_complex ER Glycan trimming II, no gene assigned.
- H2O + PAS_chr1-4_0617_G1M9 → D-Glucose + PAS_chr1-4_0617_M9 in the endoplasmic reticulum. PAS_chr1-4_0617_ERNG_FLIII_NG_Rot2p_complex ER Glycan trimming III, no gene assigned.
- H2O + PAS_chr1-4_0617_M9 → D-Mannose + PAS_chr1-4_0617_M8 in the endoplasmic reticulum. PAS_chr1-4_0617_ERNG_FLIV_NG_Mns1p_complex ER demanosylation I, no gene assigned.
- H2O + GTP + PAS_chr1-4_0617_M8 → Phosphate + H+ + GDP + PAS_chr1-4_0617_M8_COP_coated in the endoplasmic reticulum. PAS_chr1-4_0617_M8_COPII_TransM_ERGL1B_sec_Sec12p_Sar1p_Sec23p_Sec24p_Bet1p_Bos1p_complex Pre budding complex forming for soluble proteins, no gene assigned.
- H2O + GTP + PAS_chr1-4_0617_M8 → Phosphate + H+ + GDP + PAS_chr1-4_0617_M8_COP_coated in the endoplasmic reticulum. PAS_chr1-4_0617_M8_COPII_TransM_ERGL1B_sec_Sec12p_Sar1p_Shl23p_Lst1p_Bet1p_Bos1p_complex Pre budding complex forming for soluble proteins, no gene assigned.
- 15 ATP + 15 H2O + PAS_chr1-4_0617_M9 → 15 ADP + 15 Phosphate + 15 H+ + PAS_chr1-4_0617_M9_misf in the endoplasmic reticulum. PAS chr1-4 0617 M9 ERAD misfold sec Kar2p complex, no gene assigned.
- PAS_chr1-4_0617_M9_misf → PAS_chr1-4_0617_M9_misf_G1 in the endoplasmic reticulum. PAS chr1-4 0617 M9 ERAD2B, no gene assigned.
- H2O + PAS_chr1-4_0617_M9_misf_G1 → D-Mannose + PAS_chr1-4_0617_M9_misf_G2 in the endoplasmic reticulum. PAS_chr1-4_0617_M9_ER demanosylation_s_ERAD3A_sec_Mns1p_complex, no gene assigned.
- H2O + PAS_chr1-4_0617_M9_misf_G2 → D-Mannose + PAS_chr1-4_0617_M9_misf_G3 in the endoplasmic reticulum. PAS_chr1-4_0617_M9_ERNG_FL_NG_Htm1p_Pdi1P complex ER demanosylation, no gene assigned.
- PAS_chr1-4_0617_M9_misf_G3 → PAS_chr1-4_0617_M9_misf_G4 in the endoplasmic reticulum. PAS chr1-4 0617 M9 GPImisfoldII, no gene assigned.
- PAS_chr1-4_0617_M9_misf_G4 → PAS_chr1-4_0617_M9_misf_G5 in the endoplasmic reticulum. PAS chr1-4 0617 M9 sec Ubc6p Ubc7p Hrd1p Hrd3p Der1p complex, no gene assigned.
- PAS_chr1-4_0617_M9_misf_G4 → PAS_chr1-4_0617_M9_misf_G5 in the endoplasmic reticulum. PAS chr1-4 0617 M9 ERADM2 sec Ubc6p Ubc7p Doa10p complex, no gene assigned.
- PAS_chr1-4_0617_M9_misf → PAS_chr1-4_0617_M9_misf2 in the endoplasmic reticulum. PAS chr1-4 0617 M9 cycle accumulation, no gene assigned.
- 150 ATP + 150 H2O + PAS_chr1-4_0617_M9_misf2 → 150 ADP + 150 Phosphate + 150 H+ + PAS_chr1-4_0617_M9_misfolding_acc in the endoplasmic reticulum. PAS chr1-4 0617 M9 cycle accumulation sec acc kar2p complex, no gene assigned.
- 2 (Glc)3(GlcNAc)2(Man)9(PP-Dol)1 + PAS_chr1-4_0619 → 2 Dolichyl phosphate + PAS_chr1-4_0619_G3M9 in the endoplasmic reticulum. PAS_chr1-4_0619_ERNG_NG_OSTC_complex ER N-glycosylation, no gene assigned.
- 2 H2O + PAS_chr1-4_0619_G3M9 → 2 D-Glucose + PAS_chr1-4_0619_G2M9 in the endoplasmic reticulum. PAS_chr1-4_0619_ERNG_FLI_NG_Cwh41p_complex ER Glycan trimming I, no gene assigned.
- 2 H2O + PAS_chr1-4_0619_G2M9 → 2 D-Glucose + PAS_chr1-4_0619_G1M9 in the endoplasmic reticulum. PAS_chr1-4_0619_ERNG_FLII_NG_Rot2p_complex ER Glycan trimming II, no gene assigned.
- 2 H2O + PAS_chr1-4_0619_G1M9 → 2 D-Glucose + PAS_chr1-4_0619_M9 in the endoplasmic reticulum. PAS_chr1-4_0619_ERNG_FLIII_NG_Rot2p_complex ER Glycan trimming III, no gene assigned.
- 2 H2O + PAS_chr1-4_0619_M9 → 2 D-Mannose + PAS_chr1-4_0619_M8 in the endoplasmic reticulum. PAS_chr1-4_0619_ERNG_FLIV_NG_Mns1p_complex ER demanosylation I, no gene assigned.
- H2O + GTP + PAS_chr1-4_0619_M8 → Phosphate + H+ + GDP + PAS_chr1-4_0619_M8_COP_coated in the endoplasmic reticulum. PAS_chr1-4_0619_M8_COPII_TransM_ERGL1B_sec_Sec12p_Sar1p_Sec23p_Sec24p_Bet1p_Bos1p_complex Pre budding complex forming for soluble proteins, no gene assigned.
- H2O + GTP + PAS_chr1-4_0619_M8 → Phosphate + H+ + GDP + PAS_chr1-4_0619_M8_COP_coated in the endoplasmic reticulum. PAS_chr1-4_0619_M8_COPII_TransM_ERGL1B_sec_Sec12p_Sar1p_Shl23p_Lst1p_Bet1p_Bos1p_complex Pre budding complex forming for soluble proteins, no gene assigned.
- 38 ATP + 38 H2O + PAS_chr1-4_0619_M9 → 38 ADP + 38 Phosphate + 38 H+ + PAS_chr1-4_0619_M9_misf in the endoplasmic reticulum. PAS chr1-4 0619 M9 ERAD misfold sec Kar2p complex, no gene assigned.
- PAS_chr1-4_0619_M9_misf → PAS_chr1-4_0619_M9_misf_G1 in the endoplasmic reticulum. PAS chr1-4 0619 M9 ERAD2B, no gene assigned.
- 2 H2O + PAS_chr1-4_0619_M9_misf_G1 → 2 D-Mannose + PAS_chr1-4_0619_M9_misf_G2 in the endoplasmic reticulum. PAS_chr1-4_0619_M9_ER demanosylation_s_ERAD3A_sec_Mns1p_complex, no gene assigned.
- 2 H2O + PAS_chr1-4_0619_M9_misf_G2 → 2 D-Mannose + PAS_chr1-4_0619_M9_misf_G3 in the endoplasmic reticulum. PAS_chr1-4_0619_M9_ERNG_FL_NG_Htm1p_Pdi1P complex ER demanosylation, no gene assigned.
- PAS_chr1-4_0619_M9_misf_G3 → PAS_chr1-4_0619_M9_misf_G4 in the endoplasmic reticulum. PAS chr1-4 0619 M9 GPImisfoldII, no gene assigned.
- PAS_chr1-4_0619_M9_misf_G4 → PAS_chr1-4_0619_M9_misf_G5 in the endoplasmic reticulum. PAS_chr1-4_0619_M9_Survaliancecplx formation of misfoled protein_Yos9p_Hrd3p_Hrd1p_Usa1p_Der1p, no gene assigned.
- PAS_chr1-4_0619_M9_misf → PAS_chr1-4_0619_M9_misf2 in the endoplasmic reticulum. PAS chr1-4 0619 M9 cycle accumulation, no gene assigned.
- 380 ATP + 380 H2O + PAS_chr1-4_0619_M9_misf2 → 380 ADP + 380 Phosphate + 380 H+ + PAS_chr1-4_0619_M9_misfolding_acc in the endoplasmic reticulum. PAS chr1-4 0619 M9 cycle accumulation sec acc kar2p complex, no gene assigned.
- (Glc)3(GlcNAc)2(Man)9(PP-Dol)1 + PAS_chr1-4_0685 → Dolichyl phosphate + PAS_chr1-4_0685_G3M9 in the endoplasmic reticulum. PAS_chr1-4_0685_ERNG_NG_OSTC_complex ER N-glycosylation, no gene assigned.
- H2O + PAS_chr1-4_0685_G3M9 → D-Glucose + PAS_chr1-4_0685_G2M9 in the endoplasmic reticulum. PAS_chr1-4_0685_ERNG_FLI_NG_Cwh41p_complex ER Glycan trimming I, no gene assigned.
- H2O + PAS_chr1-4_0685_G2M9 → D-Glucose + PAS_chr1-4_0685_G1M9 in the endoplasmic reticulum. PAS_chr1-4_0685_ERNG_FLII_NG_Rot2p_complex ER Glycan trimming II, no gene assigned.
- H2O + PAS_chr1-4_0685_G1M9 → D-Glucose + PAS_chr1-4_0685_M9 in the endoplasmic reticulum. PAS_chr1-4_0685_ERNG_FLIII_NG_Rot2p_complex ER Glycan trimming III, no gene assigned.
- H2O + PAS_chr1-4_0685_M9 → D-Mannose + PAS_chr1-4_0685_M8 in the endoplasmic reticulum. PAS_chr1-4_0685_ERNG_FLIV_NG_Mns1p_complex ER demanosylation I, no gene assigned.
- H2O + GTP + PAS_chr1-4_0685_M8 → Phosphate + H+ + GDP + PAS_chr1-4_0685_M8_COP_coated in the endoplasmic reticulum. PAS_chr1-4_0685_M8_COPII_TransM_ERGL1B_sec_Sec12p_Sar1p_Sec23p_Sec24p_Bet1p_Bos1p_complex Pre budding complex forming for soluble proteins, no gene assigned.
- H2O + GTP + PAS_chr1-4_0685_M8 → Phosphate + H+ + GDP + PAS_chr1-4_0685_M8_COP_coated in the endoplasmic reticulum. PAS_chr1-4_0685_M8_COPII_TransM_ERGL1B_sec_Sec12p_Sar1p_Shl23p_Lst1p_Bet1p_Bos1p_complex Pre budding complex forming for soluble proteins, no gene assigned.
- 19 ATP + 19 H2O + PAS_chr1-4_0685_M9 → 19 ADP + 19 Phosphate + 19 H+ + PAS_chr1-4_0685_M9_misf in the endoplasmic reticulum. PAS chr1-4 0685 M9 ERAD misfold sec Kar2p complex, no gene assigned.
- PAS_chr1-4_0685_M9_misf → PAS_chr1-4_0685_M9_misf_G1 in the endoplasmic reticulum. PAS chr1-4 0685 M9 ERAD2B, no gene assigned.
- H2O + PAS_chr1-4_0685_M9_misf_G1 → D-Mannose + PAS_chr1-4_0685_M9_misf_G2 in the endoplasmic reticulum. PAS_chr1-4_0685_M9_ER demanosylation_s_ERAD3A_sec_Mns1p_complex, no gene assigned.
- H2O + PAS_chr1-4_0685_M9_misf_G2 → D-Mannose + PAS_chr1-4_0685_M9_misf_G3 in the endoplasmic reticulum. PAS_chr1-4_0685_M9_ERNG_FL_NG_Htm1p_Pdi1P complex ER demanosylation, no gene assigned.
- PAS_chr1-4_0685_M9_misf_G3 → PAS_chr1-4_0685_M9_misf_G4 in the endoplasmic reticulum. PAS chr1-4 0685 M9 GPImisfoldII, no gene assigned.
- PAS_chr1-4_0685_M9_misf_G4 → PAS_chr1-4_0685_M9_misf_G5 in the endoplasmic reticulum. PAS chr1-4 0685 M9 sec Ubc6p Ubc7p Hrd1p Hrd3p Der1p complex, no gene assigned.
- PAS_chr1-4_0685_M9_misf_G4 → PAS_chr1-4_0685_M9_misf_G5 in the endoplasmic reticulum. PAS chr1-4 0685 M9 ERADM2 sec Ubc6p Ubc7p Doa10p complex, no gene assigned.
- PAS_chr1-4_0685_M9_misf → PAS_chr1-4_0685_M9_misf2 in the endoplasmic reticulum. PAS chr1-4 0685 M9 cycle accumulation, no gene assigned.
- 190 ATP + 190 H2O + PAS_chr1-4_0685_M9_misf2 → 190 ADP + 190 Phosphate + 190 H+ + PAS_chr1-4_0685_M9_misfolding_acc in the endoplasmic reticulum. PAS chr1-4 0685 M9 cycle accumulation sec acc kar2p complex, no gene assigned.
- (Glc)3(GlcNAc)2(Man)9(PP-Dol)1 + PAS_chr1-4_0696 → Dolichyl phosphate + PAS_chr1-4_0696_G3M9 in the endoplasmic reticulum. PAS_chr1-4_0696_ERNG_NG_OSTC_complex ER N-glycosylation, no gene assigned.
- H2O + PAS_chr1-4_0696_G3M9 → D-Glucose + PAS_chr1-4_0696_G2M9 in the endoplasmic reticulum. PAS_chr1-4_0696_ERNG_FLI_NG_Cwh41p_complex ER Glycan trimming I, no gene assigned.
- H2O + PAS_chr1-4_0696_G2M9 → D-Glucose + PAS_chr1-4_0696_G1M9 in the endoplasmic reticulum. PAS_chr1-4_0696_ERNG_FLII_NG_Rot2p_complex ER Glycan trimming II, no gene assigned.
- H2O + PAS_chr1-4_0696_G1M9 → D-Glucose + PAS_chr1-4_0696_M9 in the endoplasmic reticulum. PAS_chr1-4_0696_ERNG_FLIII_NG_Rot2p_complex ER Glycan trimming III, no gene assigned.
- H2O + PAS_chr1-4_0696_M9 → D-Mannose + PAS_chr1-4_0696_M8 in the endoplasmic reticulum. PAS_chr1-4_0696_ERNG_FLIV_NG_Mns1p_complex ER demanosylation I, no gene assigned.
- H2O + GTP + PAS_chr1-4_0696_M8 → Phosphate + H+ + GDP + PAS_chr1-4_0696_M8_COP_coated in the endoplasmic reticulum. PAS_chr1-4_0696_M8_COPII_TransM_ERGL1B_sec_Sec12p_Sar1p_Sec23p_Sec24p_Bet1p_Bos1p_complex Pre budding complex forming for soluble proteins, no gene assigned.
- H2O + GTP + PAS_chr1-4_0696_M8 → Phosphate + H+ + GDP + PAS_chr1-4_0696_M8_COP_coated in the endoplasmic reticulum. PAS_chr1-4_0696_M8_COPII_TransM_ERGL1B_sec_Sec12p_Sar1p_Shl23p_Lst1p_Bet1p_Bos1p_complex Pre budding complex forming for soluble proteins, no gene assigned.
- 15 ATP + 15 H2O + PAS_chr1-4_0696_M9 → 15 ADP + 15 Phosphate + 15 H+ + PAS_chr1-4_0696_M9_misf in the endoplasmic reticulum. PAS chr1-4 0696 M9 ERAD misfold sec Kar2p complex, no gene assigned.
- PAS_chr1-4_0696_M9_misf → PAS_chr1-4_0696_M9_misf_G1 in the endoplasmic reticulum. PAS chr1-4 0696 M9 ERAD2B, no gene assigned.
- H2O + PAS_chr1-4_0696_M9_misf_G1 → D-Mannose + PAS_chr1-4_0696_M9_misf_G2 in the endoplasmic reticulum. PAS_chr1-4_0696_M9_ER demanosylation_s_ERAD3A_sec_Mns1p_complex, no gene assigned.
- H2O + PAS_chr1-4_0696_M9_misf_G2 → D-Mannose + PAS_chr1-4_0696_M9_misf_G3 in the endoplasmic reticulum. PAS_chr1-4_0696_M9_ERNG_FL_NG_Htm1p_Pdi1P complex ER demanosylation, no gene assigned.
- PAS_chr1-4_0696_M9_misf_G3 → PAS_chr1-4_0696_M9_misf_G4 in the endoplasmic reticulum. PAS chr1-4 0696 M9 GPImisfoldII, no gene assigned.
- PAS_chr1-4_0696_M9_misf_G4 → PAS_chr1-4_0696_M9_misf_G5 in the endoplasmic reticulum. PAS_chr1-4_0696_M9_Survaliancecplx formation of misfoled protein_Yos9p_Hrd3p_Hrd1p_Usa1p_Der1p, no gene assigned.
- PAS_chr1-4_0696_M9_misf → PAS_chr1-4_0696_M9_misf2 in the endoplasmic reticulum. PAS chr1-4 0696 M9 cycle accumulation, no gene assigned.
- 150 ATP + 150 H2O + PAS_chr1-4_0696_M9_misf2 → 150 ADP + 150 Phosphate + 150 H+ + PAS_chr1-4_0696_M9_misfolding_acc in the endoplasmic reticulum. PAS chr1-4 0696 M9 cycle accumulation sec acc kar2p complex, no gene assigned.
- (Glc)3(GlcNAc)2(Man)9(PP-Dol)1 + PAS_chr2-1_0049 → Dolichyl phosphate + PAS_chr2-1_0049_G3M9 in the endoplasmic reticulum. PAS_chr2-1_0049_ERNG_NG_OSTC_complex ER N-glycosylation, no gene assigned.
- H2O + PAS_chr2-1_0049_G3M9 → D-Glucose + PAS_chr2-1_0049_G2M9 in the endoplasmic reticulum. PAS_chr2-1_0049_ERNG_FLI_NG_Cwh41p_complex ER Glycan trimming I, no gene assigned.
- H2O + PAS_chr2-1_0049_G2M9 → D-Glucose + PAS_chr2-1_0049_G1M9 in the endoplasmic reticulum. PAS_chr2-1_0049_ERNG_FLII_NG_Rot2p_complex ER Glycan trimming II, no gene assigned.
- H2O + PAS_chr2-1_0049_G1M9 → D-Glucose + PAS_chr2-1_0049_M9 in the endoplasmic reticulum. PAS_chr2-1_0049_ERNG_FLIII_NG_Rot2p_complex ER Glycan trimming III, no gene assigned.
- H2O + PAS_chr2-1_0049_M9 → D-Mannose + PAS_chr2-1_0049_M8 in the endoplasmic reticulum. PAS_chr2-1_0049_ERNG_FLIV_NG_Mns1p_complex ER demanosylation I, no gene assigned.
- H2O + GTP + PAS_chr2-1_0049_M8 → Phosphate + H+ + GDP + PAS_chr2-1_0049_M8_COP_coated in the endoplasmic reticulum. PAS_chr2-1_0049_M8_COPII_TransM_ERGL1B_sec_Sec12p_Sar1p_Sec23p_Sec24p_Bet1p_Bos1p_complex Pre budding complex forming for soluble proteins, no gene assigned.
- H2O + GTP + PAS_chr2-1_0049_M8 → Phosphate + H+ + GDP + PAS_chr2-1_0049_M8_COP_coated in the endoplasmic reticulum. PAS_chr2-1_0049_M8_COPII_TransM_ERGL1B_sec_Sec12p_Sar1p_Shl23p_Lst1p_Bet1p_Bos1p_complex Pre budding complex forming for soluble proteins, no gene assigned.
- 15 ATP + 15 H2O + PAS_chr2-1_0049_M9 → 15 ADP + 15 Phosphate + 15 H+ + PAS_chr2-1_0049_M9_misf in the endoplasmic reticulum. PAS chr2-1 0049 M9 ERAD misfold sec Kar2p complex, no gene assigned.
- PAS_chr2-1_0049_M9_misf → PAS_chr2-1_0049_M9_misf_G1 in the endoplasmic reticulum. PAS chr2-1 0049 M9 ERAD2B, no gene assigned.
- H2O + PAS_chr2-1_0049_M9_misf_G1 → D-Mannose + PAS_chr2-1_0049_M9_misf_G2 in the endoplasmic reticulum. PAS_chr2-1_0049_M9_ER demanosylation_s_ERAD3A_sec_Mns1p_complex, no gene assigned.
- H2O + PAS_chr2-1_0049_M9_misf_G2 → D-Mannose + PAS_chr2-1_0049_M9_misf_G3 in the endoplasmic reticulum. PAS_chr2-1_0049_M9_ERNG_FL_NG_Htm1p_Pdi1P complex ER demanosylation, no gene assigned.
- PAS_chr2-1_0049_M9_misf_G3 → PAS_chr2-1_0049_M9_misf_G4 in the endoplasmic reticulum. PAS chr2-1 0049 M9 GPImisfoldII, no gene assigned.
- PAS_chr2-1_0049_M9_misf_G4 → PAS_chr2-1_0049_M9_misf_G5 in the endoplasmic reticulum. PAS_chr2-1_0049_M9_Survaliancecplx formation of misfoled protein_Yos9p_Hrd3p_Hrd1p_Usa1p_Der1p, no gene assigned.
- PAS_chr2-1_0049_M9_misf → PAS_chr2-1_0049_M9_misf2 in the endoplasmic reticulum. PAS chr2-1 0049 M9 cycle accumulation, no gene assigned.
- 150 ATP + 150 H2O + PAS_chr2-1_0049_M9_misf2 → 150 ADP + 150 Phosphate + 150 H+ + PAS_chr2-1_0049_M9_misfolding_acc in the endoplasmic reticulum. PAS chr2-1 0049 M9 cycle accumulation sec acc kar2p complex, no gene assigned.
- 2 (Glc)3(GlcNAc)2(Man)9(PP-Dol)1 + PAS_chr2-1_0057 → 2 Dolichyl phosphate + PAS_chr2-1_0057_G3M9 in the endoplasmic reticulum. PAS_chr2-1_0057_ERNG_NG_OSTC_complex ER N-glycosylation, no gene assigned.
- 2 H2O + PAS_chr2-1_0057_G3M9 → 2 D-Glucose + PAS_chr2-1_0057_G2M9 in the endoplasmic reticulum. PAS_chr2-1_0057_ERNG_FLI_NG_Cwh41p_complex ER Glycan trimming I, no gene assigned.
- 2 H2O + PAS_chr2-1_0057_G2M9 → 2 D-Glucose + PAS_chr2-1_0057_G1M9 in the endoplasmic reticulum. PAS_chr2-1_0057_ERNG_FLII_NG_Rot2p_complex ER Glycan trimming II, no gene assigned.
- 2 H2O + PAS_chr2-1_0057_G1M9 → 2 D-Glucose + PAS_chr2-1_0057_M9 in the endoplasmic reticulum. PAS_chr2-1_0057_ERNG_FLIII_NG_Rot2p_complex ER Glycan trimming III, no gene assigned.
- 2 H2O + PAS_chr2-1_0057_M9 → 2 D-Mannose + PAS_chr2-1_0057_M8 in the endoplasmic reticulum. PAS_chr2-1_0057_ERNG_FLIV_NG_Mns1p_complex ER demanosylation I, no gene assigned.
- H2O + GTP + PAS_chr2-1_0057_M8 → Phosphate + H+ + GDP + PAS_chr2-1_0057_M8_COP_coated in the endoplasmic reticulum. PAS_chr2-1_0057_M8_COPII_TransM_ERGL1B_sec_Sec12p_Sar1p_Sec23p_Sec24p_Bet1p_Bos1p_complex Pre budding complex forming for soluble proteins, no gene assigned.
- H2O + GTP + PAS_chr2-1_0057_M8 → Phosphate + H+ + GDP + PAS_chr2-1_0057_M8_COP_coated in the endoplasmic reticulum. PAS_chr2-1_0057_M8_COPII_TransM_ERGL1B_sec_Sec12p_Sar1p_Shl23p_Lst1p_Bet1p_Bos1p_complex Pre budding complex forming for soluble proteins, no gene assigned.
- 38 ATP + 38 H2O + PAS_chr2-1_0057_M9 → 38 ADP + 38 Phosphate + 38 H+ + PAS_chr2-1_0057_M9_misf in the endoplasmic reticulum. PAS chr2-1 0057 M9 ERAD misfold sec Kar2p complex, no gene assigned.
- PAS_chr2-1_0057_M9_misf → PAS_chr2-1_0057_M9_misf_G1 in the endoplasmic reticulum. PAS chr2-1 0057 M9 ERAD2B, no gene assigned.
- 2 H2O + PAS_chr2-1_0057_M9_misf_G1 → 2 D-Mannose + PAS_chr2-1_0057_M9_misf_G2 in the endoplasmic reticulum. PAS_chr2-1_0057_M9_ER demanosylation_s_ERAD3A_sec_Mns1p_complex, no gene assigned.
- 2 H2O + PAS_chr2-1_0057_M9_misf_G2 → 2 D-Mannose + PAS_chr2-1_0057_M9_misf_G3 in the endoplasmic reticulum. PAS_chr2-1_0057_M9_ERNG_FL_NG_Htm1p_Pdi1P complex ER demanosylation, no gene assigned.
- PAS_chr2-1_0057_M9_misf_G3 → PAS_chr2-1_0057_M9_misf_G4 in the endoplasmic reticulum. PAS chr2-1 0057 M9 GPImisfoldII, no gene assigned.
- PAS_chr2-1_0057_M9_misf_G4 → PAS_chr2-1_0057_M9_misf_G5 in the endoplasmic reticulum. PAS_chr2-1_0057_M9_Survaliancecplx formation of misfoled protein_Yos9p_Hrd3p_Hrd1p_Usa1p_Der1p, no gene assigned.
- PAS_chr2-1_0057_M9_misf → PAS_chr2-1_0057_M9_misf2 in the endoplasmic reticulum. PAS chr2-1 0057 M9 cycle accumulation, no gene assigned.
- 380 ATP + 380 H2O + PAS_chr2-1_0057_M9_misf2 → 380 ADP + 380 Phosphate + 380 H+ + PAS_chr2-1_0057_M9_misfolding_acc in the endoplasmic reticulum. PAS chr2-1 0057 M9 cycle accumulation sec acc kar2p complex, no gene assigned.
- (Glc)3(GlcNAc)2(Man)9(PP-Dol)1 + PAS_chr2-1_0065 → Dolichyl phosphate + PAS_chr2-1_0065_G3M9 in the endoplasmic reticulum. PAS_chr2-1_0065_ERNG_NG_OSTC_complex ER N-glycosylation, no gene assigned.
- H2O + PAS_chr2-1_0065_G3M9 → D-Glucose + PAS_chr2-1_0065_G2M9 in the endoplasmic reticulum. PAS_chr2-1_0065_ERNG_FLI_NG_Cwh41p_complex ER Glycan trimming I, no gene assigned.
- H2O + PAS_chr2-1_0065_G2M9 → D-Glucose + PAS_chr2-1_0065_G1M9 in the endoplasmic reticulum. PAS_chr2-1_0065_ERNG_FLII_NG_Rot2p_complex ER Glycan trimming II, no gene assigned.
- H2O + PAS_chr2-1_0065_G1M9 → D-Glucose + PAS_chr2-1_0065_M9 in the endoplasmic reticulum. PAS_chr2-1_0065_ERNG_FLIII_NG_Rot2p_complex ER Glycan trimming III, no gene assigned.
- H2O + PAS_chr2-1_0065_M9 → D-Mannose + PAS_chr2-1_0065_M8 in the endoplasmic reticulum. PAS_chr2-1_0065_ERNG_FLIV_NG_Mns1p_complex ER demanosylation I, no gene assigned.
- H2O + GTP + PAS_chr2-1_0065_M8 → Phosphate + H+ + GDP + PAS_chr2-1_0065_M8_COP_coated in the endoplasmic reticulum. PAS_chr2-1_0065_M8_COPII_TransM_ERGL1B_sec_Sec12p_Sar1p_Sec23p_Sec24p_Bet1p_Bos1p_complex Pre budding complex forming for soluble proteins, no gene assigned.
- H2O + GTP + PAS_chr2-1_0065_M8 → Phosphate + H+ + GDP + PAS_chr2-1_0065_M8_COP_coated in the endoplasmic reticulum. PAS_chr2-1_0065_M8_COPII_TransM_ERGL1B_sec_Sec12p_Sar1p_Shl23p_Lst1p_Bet1p_Bos1p_complex Pre budding complex forming for soluble proteins, no gene assigned.
- 30 ATP + 30 H2O + PAS_chr2-1_0065_M9 → 30 ADP + 30 Phosphate + 30 H+ + PAS_chr2-1_0065_M9_misf in the endoplasmic reticulum. PAS chr2-1 0065 M9 ERAD misfold sec Kar2p complex, no gene assigned.
- PAS_chr2-1_0065_M9_misf → PAS_chr2-1_0065_M9_misf_G1 in the endoplasmic reticulum. PAS chr2-1 0065 M9 ERAD2B, no gene assigned.
- H2O + PAS_chr2-1_0065_M9_misf_G1 → D-Mannose + PAS_chr2-1_0065_M9_misf_G2 in the endoplasmic reticulum. PAS_chr2-1_0065_M9_ER demanosylation_s_ERAD3A_sec_Mns1p_complex, no gene assigned.
- H2O + PAS_chr2-1_0065_M9_misf_G2 → D-Mannose + PAS_chr2-1_0065_M9_misf_G3 in the endoplasmic reticulum. PAS_chr2-1_0065_M9_ERNG_FL_NG_Htm1p_Pdi1P complex ER demanosylation, no gene assigned.
- PAS_chr2-1_0065_M9_misf_G3 → PAS_chr2-1_0065_M9_misf_G4 in the endoplasmic reticulum. PAS chr2-1 0065 M9 GPImisfoldII, no gene assigned.
- PAS_chr2-1_0065_M9_misf_G4 → PAS_chr2-1_0065_M9_misf_G5 in the endoplasmic reticulum. PAS_chr2-1_0065_M9_Survaliancecplx formation of misfoled protein_Yos9p_Hrd3p_Hrd1p_Usa1p_Der1p, no gene assigned.
- PAS_chr2-1_0065_M9_misf → PAS_chr2-1_0065_M9_misf2 in the endoplasmic reticulum. PAS chr2-1 0065 M9 cycle accumulation, no gene assigned.
- 300 ATP + 300 H2O + PAS_chr2-1_0065_M9_misf2 → 300 ADP + 300 Phosphate + 300 H+ + PAS_chr2-1_0065_M9_misfolding_acc in the endoplasmic reticulum. PAS chr2-1 0065 M9 cycle accumulation sec acc kar2p complex, no gene assigned.
- (Glc)3(GlcNAc)2(Man)9(PP-Dol)1 + PAS_chr2-1_0103_DSB → Dolichyl phosphate + PAS_chr2-1_0103_DSB_G3M9 in the endoplasmic reticulum. PAS_chr2-1_0103_DSB_ERNG_NG_OSTC_complex ER N-glycosylation, no gene assigned.
- H2O + PAS_chr2-1_0103_DSB_G3M9 → D-Glucose + PAS_chr2-1_0103_DSB_G2M9 in the endoplasmic reticulum. PAS_chr2-1_0103_DSB_ERNG_FLI_NG_Cwh41p_complex ER Glycan trimming I, no gene assigned.
- H2O + PAS_chr2-1_0103_DSB_G2M9 → D-Glucose + PAS_chr2-1_0103_DSB_G1M9 in the endoplasmic reticulum. PAS_chr2-1_0103_DSB_ERNG_FLII_NG_Rot2p_complex ER Glycan trimming II, no gene assigned.
- H2O + PAS_chr2-1_0103_DSB_G1M9 → D-Glucose + PAS_chr2-1_0103_DSB_M9 in the endoplasmic reticulum. PAS_chr2-1_0103_DSB_ERNG_FLIII_NG_Rot2p_complex ER Glycan trimming III, no gene assigned.
- H2O + PAS_chr2-1_0103_DSB_M9 → D-Mannose + PAS_chr2-1_0103_DSB_M8 in the endoplasmic reticulum. PAS_chr2-1_0103_DSB_ERNG_FLIV_NG_Mns1p_complex ER demanosylation I, no gene assigned.
- H2O + GTP + PAS_chr2-1_0103_DSB_M8 → Phosphate + H+ + GDP + PAS_chr2-1_0103_DSB_M8_COP_coated in the endoplasmic reticulum. PAS_chr2-1_0103_DSB_M8_s_COPII_normal_ERGL1A_sec_Sec12p_Sar1p_Sec23p_Sec24p_Erv29p_Bet1p_Bos1p_complex Pre budding complex forming for soluble proteins, no gene assigned.
- H2O + GTP + PAS_chr2-1_0103_DSB_M8 → Phosphate + H+ + GDP + PAS_chr2-1_0103_DSB_M8_COP_coated in the endoplasmic reticulum. PAS_chr2-1_0103_DSB_M8_s_COPII_normal_ERGL1A_sec_Sec12p_Sar1p_Shl23p_Lst1p_Erv29p_Bet1p_Bos1p_complex Pre budding complex forming for soluble proteins, no gene assigned.
- 12 ATP + 12 H2O + PAS_chr2-1_0103_DSB_M9 → 12 ADP + 12 Phosphate + 12 H+ + PAS_chr2-1_0103_DSB_M9_misf in the endoplasmic reticulum. PAS chr2-1 0103 DSB M9 ERAD misfold sec Kar2p complex, no gene assigned.
- 8 Reduced glutathione + PAS_chr2-1_0103_DSB_M9_misf → 8 H+ + 4 Oxidized glutathione + PAS_chr2-1_0103_DSB_M9_misf_G1 in the endoplasmic reticulum. PAS chr2-1 0103 DSB M9 ERAD2A sec Pdi1p complex, no gene assigned.
- H2O + PAS_chr2-1_0103_DSB_M9_misf_G1 → D-Mannose + PAS_chr2-1_0103_DSB_M9_misf_G2 in the endoplasmic reticulum. PAS_chr2-1_0103_DSB_M9_ER demanosylation_s_ERAD3A_sec_Mns1p_complex, no gene assigned.
- H2O + PAS_chr2-1_0103_DSB_M9_misf_G2 → D-Mannose + PAS_chr2-1_0103_DSB_M9_misf_G3 in the endoplasmic reticulum. PAS_chr2-1_0103_DSB_M9_ERNG_FL_NG_Htm1p_Pdi1P complex ER demanosylation, no gene assigned.
- PAS_chr2-1_0103_DSB_M9_misf_G3 → PAS_chr2-1_0103_DSB_M9_misf_G4 in the endoplasmic reticulum. PAS chr2-1 0103 DSB M9 GPImisfoldII, no gene assigned.
- PAS_chr2-1_0103_DSB_M9_misf_G4 → PAS_chr2-1_0103_DSB_M9_misf_G5 in the endoplasmic reticulum. PAS_chr2-1_0103_DSB_M9_Survaliancecplx formation of misfoled protein_Yos9p_Hrd3p_Hrd1p_Usa1p_Der1p, no gene assigned.
- 40 Oxygen + 80 Reduced glutathione + PAS_chr2-1_0103_DSB_M9_misf → 40 H2O2 + 40 Oxidized glutathione + PAS_chr2-1_0103_DSB_M9_misf2 in the endoplasmic reticulum. PAS chr2-1 0103 DSB M9 cycle accumulation sec pdi1p ero1p complex, no gene assigned.
- 120 ATP + 120 H2O + PAS_chr2-1_0103_DSB_M9_misf2 → 120 ADP + 120 Phosphate + 120 H+ + PAS_chr2-1_0103_DSB_M9_misfolding_acc in the endoplasmic reticulum. PAS chr2-1 0103 DSB M9 cycle accumulation sec acc kar2p complex, no gene assigned.
- 3 (Glc)3(GlcNAc)2(Man)9(PP-Dol)1 + PAS_chr2-1_0212 → 3 Dolichyl phosphate + PAS_chr2-1_0212_G3M9 in the endoplasmic reticulum. PAS_chr2-1_0212_ERNG_NG_OSTC_complex ER N-glycosylation, no gene assigned.
- 3 H2O + PAS_chr2-1_0212_G3M9 → 3 D-Glucose + PAS_chr2-1_0212_G2M9 in the endoplasmic reticulum. PAS_chr2-1_0212_ERNG_FLI_NG_Cwh41p_complex ER Glycan trimming I, no gene assigned.
- 3 H2O + PAS_chr2-1_0212_G2M9 → 3 D-Glucose + PAS_chr2-1_0212_G1M9 in the endoplasmic reticulum. PAS_chr2-1_0212_ERNG_FLII_NG_Rot2p_complex ER Glycan trimming II, no gene assigned.
- 3 H2O + PAS_chr2-1_0212_G1M9 → 3 D-Glucose + PAS_chr2-1_0212_M9 in the endoplasmic reticulum. PAS_chr2-1_0212_ERNG_FLIII_NG_Rot2p_complex ER Glycan trimming III, no gene assigned.
- 3 H2O + PAS_chr2-1_0212_M9 → 3 D-Mannose + PAS_chr2-1_0212_M8 in the endoplasmic reticulum. PAS_chr2-1_0212_ERNG_FLIV_NG_Mns1p_complex ER demanosylation I, no gene assigned.
- H2O + GTP + PAS_chr2-1_0212_M8 → Phosphate + H+ + GDP + PAS_chr2-1_0212_M8_COP_coated in the endoplasmic reticulum. PAS_chr2-1_0212_M8_COPII_TransM_ERGL1B_sec_Sec12p_Sar1p_Sec23p_Sec24p_Bet1p_Bos1p_complex Pre budding complex forming for soluble proteins, no gene assigned.
- H2O + GTP + PAS_chr2-1_0212_M8 → Phosphate + H+ + GDP + PAS_chr2-1_0212_M8_COP_coated in the endoplasmic reticulum. PAS_chr2-1_0212_M8_COPII_TransM_ERGL1B_sec_Sec12p_Sar1p_Shl23p_Lst1p_Bet1p_Bos1p_complex Pre budding complex forming for soluble proteins, no gene assigned.
- 20 ATP + 20 H2O + PAS_chr2-1_0212_M9 → 20 ADP + 20 Phosphate + 20 H+ + PAS_chr2-1_0212_M9_misf in the endoplasmic reticulum. PAS chr2-1 0212 M9 ERAD misfold sec Kar2p complex, no gene assigned.
- PAS_chr2-1_0212_M9_misf → PAS_chr2-1_0212_M9_misf_G1 in the endoplasmic reticulum. PAS chr2-1 0212 M9 ERAD2B, no gene assigned.
- 3 H2O + PAS_chr2-1_0212_M9_misf_G1 → 3 D-Mannose + PAS_chr2-1_0212_M9_misf_G2 in the endoplasmic reticulum. PAS_chr2-1_0212_M9_ER demanosylation_s_ERAD3A_sec_Mns1p_complex, no gene assigned.
- 3 H2O + PAS_chr2-1_0212_M9_misf_G2 → 3 D-Mannose + PAS_chr2-1_0212_M9_misf_G3 in the endoplasmic reticulum. PAS_chr2-1_0212_M9_ERNG_FL_NG_Htm1p_Pdi1P complex ER demanosylation, no gene assigned.
- PAS_chr2-1_0212_M9_misf_G3 → PAS_chr2-1_0212_M9_misf_G4 in the endoplasmic reticulum. PAS chr2-1 0212 M9 GPImisfoldII, no gene assigned.
- PAS_chr2-1_0212_M9_misf_G4 → PAS_chr2-1_0212_M9_misf_G5 in the endoplasmic reticulum. PAS chr2-1 0212 M9 sec Ubc6p Ubc7p Hrd1p Hrd3p Der1p complex, no gene assigned.
- PAS_chr2-1_0212_M9_misf_G4 → PAS_chr2-1_0212_M9_misf_G5 in the endoplasmic reticulum. PAS chr2-1 0212 M9 ERADM2 sec Ubc6p Ubc7p Doa10p complex, no gene assigned.
- PAS_chr2-1_0212_M9_misf → PAS_chr2-1_0212_M9_misf2 in the endoplasmic reticulum. PAS chr2-1 0212 M9 cycle accumulation, no gene assigned.
- 200 ATP + 200 H2O + PAS_chr2-1_0212_M9_misf2 → 200 ADP + 200 Phosphate + 200 H+ + PAS_chr2-1_0212_M9_misfolding_acc in the endoplasmic reticulum. PAS chr2-1 0212 M9 cycle accumulation sec acc kar2p complex, no gene assigned.
- (Glc)3(GlcNAc)2(Man)9(PP-Dol)1 + PAS_chr2-1_0235 → Dolichyl phosphate + PAS_chr2-1_0235_G3M9 in the endoplasmic reticulum. PAS_chr2-1_0235_ERNG_NG_OSTC_complex ER N-glycosylation, no gene assigned.
- H2O + PAS_chr2-1_0235_G3M9 → D-Glucose + PAS_chr2-1_0235_G2M9 in the endoplasmic reticulum. PAS_chr2-1_0235_ERNG_FLI_NG_Cwh41p_complex ER Glycan trimming I, no gene assigned.
- H2O + PAS_chr2-1_0235_G2M9 → D-Glucose + PAS_chr2-1_0235_G1M9 in the endoplasmic reticulum. PAS_chr2-1_0235_ERNG_FLII_NG_Rot2p_complex ER Glycan trimming II, no gene assigned.
- H2O + PAS_chr2-1_0235_G1M9 → D-Glucose + PAS_chr2-1_0235_M9 in the endoplasmic reticulum. PAS_chr2-1_0235_ERNG_FLIII_NG_Rot2p_complex ER Glycan trimming III, no gene assigned.
- H2O + PAS_chr2-1_0235_M9 → D-Mannose + PAS_chr2-1_0235_M8 in the endoplasmic reticulum. PAS_chr2-1_0235_ERNG_FLIV_NG_Mns1p_complex ER demanosylation I, no gene assigned.
- H2O + GTP + PAS_chr2-1_0235_M8 → Phosphate + H+ + GDP + PAS_chr2-1_0235_M8_COP_coated in the endoplasmic reticulum. PAS_chr2-1_0235_M8_COPII_TransM_ERGL1B_sec_Sec12p_Sar1p_Sec23p_Sec24p_Bet1p_Bos1p_complex Pre budding complex forming for soluble proteins, no gene assigned.
- H2O + GTP + PAS_chr2-1_0235_M8 → Phosphate + H+ + GDP + PAS_chr2-1_0235_M8_COP_coated in the endoplasmic reticulum. PAS_chr2-1_0235_M8_COPII_TransM_ERGL1B_sec_Sec12p_Sar1p_Shl23p_Lst1p_Bet1p_Bos1p_complex Pre budding complex forming for soluble proteins, no gene assigned.
- 14 ATP + 14 H2O + PAS_chr2-1_0235_M9 → 14 ADP + 14 Phosphate + 14 H+ + PAS_chr2-1_0235_M9_misf in the endoplasmic reticulum. PAS chr2-1 0235 M9 ERAD misfold sec Kar2p complex, no gene assigned.
- PAS_chr2-1_0235_M9_misf → PAS_chr2-1_0235_M9_misf_G1 in the endoplasmic reticulum. PAS chr2-1 0235 M9 ERAD2B, no gene assigned.
- H2O + PAS_chr2-1_0235_M9_misf_G1 → D-Mannose + PAS_chr2-1_0235_M9_misf_G2 in the endoplasmic reticulum. PAS_chr2-1_0235_M9_ER demanosylation_s_ERAD3A_sec_Mns1p_complex, no gene assigned.
- H2O + PAS_chr2-1_0235_M9_misf_G2 → D-Mannose + PAS_chr2-1_0235_M9_misf_G3 in the endoplasmic reticulum. PAS_chr2-1_0235_M9_ERNG_FL_NG_Htm1p_Pdi1P complex ER demanosylation, no gene assigned.
- PAS_chr2-1_0235_M9_misf_G3 → PAS_chr2-1_0235_M9_misf_G4 in the endoplasmic reticulum. PAS chr2-1 0235 M9 GPImisfoldII, no gene assigned.
- PAS_chr2-1_0235_M9_misf_G4 → PAS_chr2-1_0235_M9_misf_G5 in the endoplasmic reticulum. PAS_chr2-1_0235_M9_Survaliancecplx formation of misfoled protein_Yos9p_Hrd3p_Hrd1p_Usa1p_Der1p, no gene assigned.
- PAS_chr2-1_0235_M9_misf → PAS_chr2-1_0235_M9_misf2 in the endoplasmic reticulum. PAS chr2-1 0235 M9 cycle accumulation, no gene assigned.
- 140 ATP + 140 H2O + PAS_chr2-1_0235_M9_misf2 → 140 ADP + 140 Phosphate + 140 H+ + PAS_chr2-1_0235_M9_misfolding_acc in the endoplasmic reticulum. PAS chr2-1 0235 M9 cycle accumulation sec acc kar2p complex, no gene assigned.
- (Glc)3(GlcNAc)2(Man)9(PP-Dol)1 + PAS_chr2-1_0256 → Dolichyl phosphate + PAS_chr2-1_0256_G3M9 in the endoplasmic reticulum. PAS_chr2-1_0256_ERNG_NG_OSTC_complex ER N-glycosylation, no gene assigned.
- H2O + PAS_chr2-1_0256_G3M9 → D-Glucose + PAS_chr2-1_0256_G2M9 in the endoplasmic reticulum. PAS_chr2-1_0256_ERNG_FLI_NG_Cwh41p_complex ER Glycan trimming I, no gene assigned.
- H2O + PAS_chr2-1_0256_G2M9 → D-Glucose + PAS_chr2-1_0256_G1M9 in the endoplasmic reticulum. PAS_chr2-1_0256_ERNG_FLII_NG_Rot2p_complex ER Glycan trimming II, no gene assigned.
- H2O + PAS_chr2-1_0256_G1M9 → D-Glucose + PAS_chr2-1_0256_M9 in the endoplasmic reticulum. PAS_chr2-1_0256_ERNG_FLIII_NG_Rot2p_complex ER Glycan trimming III, no gene assigned.
- H2O + PAS_chr2-1_0256_M9 → D-Mannose + PAS_chr2-1_0256_M8 in the endoplasmic reticulum. PAS_chr2-1_0256_ERNG_FLIV_NG_Mns1p_complex ER demanosylation I, no gene assigned.
- H2O + GTP + PAS_chr2-1_0256_M8 → Phosphate + H+ + GDP + PAS_chr2-1_0256_M8_COP_coated in the endoplasmic reticulum. PAS_chr2-1_0256_M8_COPII_TransM_ERGL1B_sec_Sec12p_Sar1p_Sec23p_Sec24p_Bet1p_Bos1p_complex Pre budding complex forming for soluble proteins, no gene assigned.
- H2O + GTP + PAS_chr2-1_0256_M8 → Phosphate + H+ + GDP + PAS_chr2-1_0256_M8_COP_coated in the endoplasmic reticulum. PAS_chr2-1_0256_M8_COPII_TransM_ERGL1B_sec_Sec12p_Sar1p_Shl23p_Lst1p_Bet1p_Bos1p_complex Pre budding complex forming for soluble proteins, no gene assigned.
- 19 ATP + 19 H2O + PAS_chr2-1_0256_M9 → 19 ADP + 19 Phosphate + 19 H+ + PAS_chr2-1_0256_M9_misf in the endoplasmic reticulum. PAS chr2-1 0256 M9 ERAD misfold sec Kar2p complex, no gene assigned.
- PAS_chr2-1_0256_M9_misf → PAS_chr2-1_0256_M9_misf_G1 in the endoplasmic reticulum. PAS chr2-1 0256 M9 ERAD2B, no gene assigned.
- H2O + PAS_chr2-1_0256_M9_misf_G1 → D-Mannose + PAS_chr2-1_0256_M9_misf_G2 in the endoplasmic reticulum. PAS_chr2-1_0256_M9_ER demanosylation_s_ERAD3A_sec_Mns1p_complex, no gene assigned.
- H2O + PAS_chr2-1_0256_M9_misf_G2 → D-Mannose + PAS_chr2-1_0256_M9_misf_G3 in the endoplasmic reticulum. PAS_chr2-1_0256_M9_ERNG_FL_NG_Htm1p_Pdi1P complex ER demanosylation, no gene assigned.
- PAS_chr2-1_0256_M9_misf_G3 → PAS_chr2-1_0256_M9_misf_G4 in the endoplasmic reticulum. PAS chr2-1 0256 M9 GPImisfoldII, no gene assigned.
- PAS_chr2-1_0256_M9_misf_G4 → PAS_chr2-1_0256_M9_misf_G5 in the endoplasmic reticulum. PAS chr2-1 0256 M9 sec Ubc6p Ubc7p Hrd1p Hrd3p Der1p complex, no gene assigned.
- PAS_chr2-1_0256_M9_misf_G4 → PAS_chr2-1_0256_M9_misf_G5 in the endoplasmic reticulum. PAS chr2-1 0256 M9 ERADM2 sec Ubc6p Ubc7p Doa10p complex, no gene assigned.
- PAS_chr2-1_0256_M9_misf → PAS_chr2-1_0256_M9_misf2 in the endoplasmic reticulum. PAS chr2-1 0256 M9 cycle accumulation, no gene assigned.
- 190 ATP + 190 H2O + PAS_chr2-1_0256_M9_misf2 → 190 ADP + 190 Phosphate + 190 H+ + PAS_chr2-1_0256_M9_misfolding_acc in the endoplasmic reticulum. PAS chr2-1 0256 M9 cycle accumulation sec acc kar2p complex, no gene assigned.
- 3 (Glc)3(GlcNAc)2(Man)9(PP-Dol)1 + PAS_chr2-1_0263 → 3 Dolichyl phosphate + PAS_chr2-1_0263_G3M9 in the endoplasmic reticulum. PAS_chr2-1_0263_ERNG_NG_OSTC_complex ER N-glycosylation, no gene assigned.
- 3 H2O + PAS_chr2-1_0263_G3M9 → 3 D-Glucose + PAS_chr2-1_0263_G2M9 in the endoplasmic reticulum. PAS_chr2-1_0263_ERNG_FLI_NG_Cwh41p_complex ER Glycan trimming I, no gene assigned.
- 3 H2O + PAS_chr2-1_0263_G2M9 → 3 D-Glucose + PAS_chr2-1_0263_G1M9 in the endoplasmic reticulum. PAS_chr2-1_0263_ERNG_FLII_NG_Rot2p_complex ER Glycan trimming II, no gene assigned.
- 3 H2O + PAS_chr2-1_0263_G1M9 → 3 D-Glucose + PAS_chr2-1_0263_M9 in the endoplasmic reticulum. PAS_chr2-1_0263_ERNG_FLIII_NG_Rot2p_complex ER Glycan trimming III, no gene assigned.
- 3 H2O + PAS_chr2-1_0263_M9 → 3 D-Mannose + PAS_chr2-1_0263_M8 in the endoplasmic reticulum. PAS_chr2-1_0263_ERNG_FLIV_NG_Mns1p_complex ER demanosylation I, no gene assigned.
- H2O + GTP + PAS_chr2-1_0263_M8 → Phosphate + H+ + GDP + PAS_chr2-1_0263_M8_COP_coated in the endoplasmic reticulum. PAS_chr2-1_0263_M8_COPII_TransM_ERGL1B_sec_Sec12p_Sar1p_Sec23p_Sec24p_Bet1p_Bos1p_complex Pre budding complex forming for soluble proteins, no gene assigned.
- H2O + GTP + PAS_chr2-1_0263_M8 → Phosphate + H+ + GDP + PAS_chr2-1_0263_M8_COP_coated in the endoplasmic reticulum. PAS_chr2-1_0263_M8_COPII_TransM_ERGL1B_sec_Sec12p_Sar1p_Shl23p_Lst1p_Bet1p_Bos1p_complex Pre budding complex forming for soluble proteins, no gene assigned.
- 44 ATP + 44 H2O + PAS_chr2-1_0263_M9 → 44 ADP + 44 Phosphate + 44 H+ + PAS_chr2-1_0263_M9_misf in the endoplasmic reticulum. PAS chr2-1 0263 M9 ERAD misfold sec Kar2p complex, no gene assigned.
- PAS_chr2-1_0263_M9_misf → PAS_chr2-1_0263_M9_misf_G1 in the endoplasmic reticulum. PAS chr2-1 0263 M9 ERAD2B, no gene assigned.
- 3 H2O + PAS_chr2-1_0263_M9_misf_G1 → 3 D-Mannose + PAS_chr2-1_0263_M9_misf_G2 in the endoplasmic reticulum. PAS_chr2-1_0263_M9_ER demanosylation_s_ERAD3A_sec_Mns1p_complex, no gene assigned.
- 3 H2O + PAS_chr2-1_0263_M9_misf_G2 → 3 D-Mannose + PAS_chr2-1_0263_M9_misf_G3 in the endoplasmic reticulum. PAS_chr2-1_0263_M9_ERNG_FL_NG_Htm1p_Pdi1P complex ER demanosylation, no gene assigned.
- PAS_chr2-1_0263_M9_misf_G3 → PAS_chr2-1_0263_M9_misf_G4 in the endoplasmic reticulum. PAS chr2-1 0263 M9 GPImisfoldII, no gene assigned.
- PAS_chr2-1_0263_M9_misf_G4 → PAS_chr2-1_0263_M9_misf_G5 in the endoplasmic reticulum. PAS chr2-1 0263 M9 sec Ubc6p Ubc7p Hrd1p Hrd3p Der1p complex, no gene assigned.
- PAS_chr2-1_0263_M9_misf_G4 → PAS_chr2-1_0263_M9_misf_G5 in the endoplasmic reticulum. PAS chr2-1 0263 M9 ERADM2 sec Ubc6p Ubc7p Doa10p complex, no gene assigned.
- PAS_chr2-1_0263_M9_misf → PAS_chr2-1_0263_M9_misf2 in the endoplasmic reticulum. PAS chr2-1 0263 M9 cycle accumulation, no gene assigned.
- 440 ATP + 440 H2O + PAS_chr2-1_0263_M9_misf2 → 440 ADP + 440 Phosphate + 440 H+ + PAS_chr2-1_0263_M9_misfolding_acc in the endoplasmic reticulum. PAS chr2-1 0263 M9 cycle accumulation sec acc kar2p complex, no gene assigned.
- Dolichyl phosphate D-mannose + G00145 → Dolichyl phosphate + H+ + G00146 in the endoplasmic reticulum. Phosphatidylinositol glycan, encoded by PAS_chr3_0929.
- Dolichyl phosphate D-mannose + G00145 → Dolichyl phosphate + H+ + G00146 in the endoplasmic reticulum. Phosphatidylinositol glycan, encoded by PAS_chr3_0882.
- Dolichyl phosphate D-mannose + G00145 → Dolichyl phosphate + H+ + G00146 in the endoplasmic reticulum. Phosphatidylinositol glycan, encoded by PAS_chr3_0620.
- Dolichyl phosphate D-mannose + G00145 → Dolichyl phosphate + H+ + G00146 in the endoplasmic reticulum. Phosphatidylinositol glycan, encoded by PAS_chr3_0999.
- Dolichyl phosphate D-mannose + G00145 → Dolichyl phosphate + H+ + G00146 in the endoplasmic reticulum. Phosphatidylinositol glycan, encoded by PAS_chr3_0386.
- Dolichyl phosphate D-mannose + G00145 → Dolichyl phosphate + H+ + G00146 in the endoplasmic reticulum. Phosphatidylinositol glycan, encoded by PAS_chr2-2_0036.
- Dolichyl phosphate D-mannose + G00145 → Dolichyl phosphate + H+ + G00146 in the endoplasmic reticulum. Phosphatidylinositol glycan, encoded by PAS_chr2-2_0039.
- Dolichyl phosphate D-mannose + G00145 → Dolichyl phosphate + H+ + G00146 in the endoplasmic reticulum. Phosphatidylinositol glycan, encoded by PAS_chr4_0471.
- Dolichyl phosphate D-mannose + G00145 → Dolichyl phosphate + H+ + G00146 in the endoplasmic reticulum. Phosphatidylinositol glycan, encoded by PAS_chr4_0451.
- Dolichyl phosphate D-mannose + G00145 → Dolichyl phosphate + H+ + G00146 in the endoplasmic reticulum. Phosphatidylinositol glycan, encoded by PAS_chr2-1_0549.
- Dolichyl phosphate D-mannose + G00145 → Dolichyl phosphate + H+ + G00146 in the endoplasmic reticulum. Phosphatidylinositol glycan, encoded by PAS_chr4_0450.
- Dolichyl phosphate D-mannose + G00145 → Dolichyl phosphate + H+ + G00146 in the endoplasmic reticulum. Phosphatidylinositol glycan, encoded by PAS_chr1-4_0696.